One subsystem of AGORA2 Vibrio furnissii NCTC 11218, a genome-scale metabolic model of Vibrio furnissii NCTC 11218, version 2.01: 15 reactions and 28 genes.

1. 2-Hydroxybutyrate:NAD+ Oxidoreductase, EC 1.1.1.27
   2-Hydroxybutyrate + NAD+ <=> 2-Oxobutanoate + H+ + NADH  (cytosol)
   Genes: g.3645.peg.806 or g.3645.peg.3390
   Rhea 36374; KEGG R01000; MetaNetX MNXR94796

2. 2-Oxobutanoate formate lyase, EC 2.3.1.54
   2-Oxobutanoate + CoA => Formate + Propanoyl-CoA  (cytosol)
   Genes: g.3645.peg.1746 or g.3645.peg.1275 or g.3645.peg.2668 or g.3645.peg.1760 or g.3645.peg.1908 or g.3645.peg.2437
   MetaNetX MNXR3938

3. 2-Methylcitrate Synthase, EC 2.3.3.5
   H2O + Oxaloacetate + Propanoyl-CoA => 2-methylcitrate(3-) + CoA + H+  (cytosol)
   Genes: g.3645.peg.444 or g.3645.peg.1347
   Rhea 23783; KEGG R00931; MetaNetX MNXR101417

4. 2-methylcitrate dehydratase, EC 4.2.1.79
   2-methylcitrate(3-) => (Z)-but-2-ene-1,2,3-tricarboxylate + H2O  (cytosol)
   Genes: g.3645.peg.108
   MetaNetX MNXR33677

5. 2-methylisocitrate dehydratase, EC 4.2.1.99
   (Z)-but-2-ene-1,2,3-tricarboxylate + H2O => (2S,3R)-3-hydroxybutane-1,2,3-tricarboxylate  (cytosol)

6. methylisocitrate lyase, EC 4.1.3.30
   (2S,3R)-3-hydroxybutane-1,2,3-tricarboxylate <=> Pyruvate + Succinate  (cytosol)
   Genes: g.3645.peg.490
   MetaNetX MNXR3442

7. Malonyl CoA pyruvate carboxytransferase
   Malonyl-CoA + Pyruvate <=> Acetyl-CoA + Oxaloacetate  (cytosol)
   Genes: g.3645.peg.4336 or g.3645.peg.4320
   MetaNetX MNXR14578

8. S 2 Methyl 3 oxopropanoyl CoA pyruvate carboxyltransferase
   (S)-methylmalonyl-CoA(5-) + Pyruvate <=> Oxaloacetate + Propanoyl-CoA  (cytosol)
   Genes: g.3645.peg.4336 or g.3645.peg.4320
   MetaNetX MNXR84576

9. Phosphate acetyltransferase, EC 2.3.1.8
   phosphate + Propanoyl-CoA => CoA + Propanoyl phosphate  (cytosol)
   Genes: g.3645.peg.118
   MetaNetX MNXR4501

10. Propionate kinase, EC 2.7.2.1
   ADP + Propanoyl phosphate <=> ATP + Propionate  (cytosol)
   Genes: g.3645.peg.765 or g.3645.peg.2121
   MetaNetX MNXR4375

11. Acetate Coenzyme A Ligase (ADP-Forming), EC 6.2.1.13
   ATP + CoA + Propionate => ADP + phosphate + Propanoyl-CoA  (cytosol)
   Genes: g.3645.peg.4134 and g.3645.peg.620
   MetaNetX MNXR95221

12. Acetyl Coenzyme A Synthase (Propionate), EC 6.2.1.17
   ATP + CoA + Propionate => AMP + Propanoyl-CoA + Diphosphate  (cytosol)
   Genes: g.3645.peg.620
   MetaNetX MNXR95222

13. Acetoacetyl Coenzyme A:Acetate Coa-Transferase, EC 6.2.1.16
   Acetoacetate + ATP + CoA => Acetoacetyl-CoA + AMP + Diphosphate  (cytosol)
   Genes: g.3645.peg.2201 or (unknown gene and (g.3645.peg.4274 or g.3645.peg.4180 or g.3645.peg.1421 or g.3645.peg.1207 or g.3645.peg.2082))
   Rhea 16120; KEGG R01357; MetaNetX MNXR95136

14. methylmalonyl-CoA epimerase, EC 5.1.99.1
   (R)-methylmalonyl-CoA(5-) <=> (S)-methylmalonyl-CoA(5-)  (cytosol)
   Genes: g.3645.peg.2875
   MetaNetX MNXR83385

15. 3-Oxopropanoate:NADP+ oxidoreductase (decarboxylating, CoA-acetylating)
   CoA + 3-oxopropanoate + NADP+ <=> H+ + Malonyl-CoA + NADPH  (cytosol)
   Genes: g.3645.peg.81 or g.3645.peg.317
   MetaNetX MNXR8994

Genes: g.3645.peg.806, g.3645.peg.3390, g.3645.peg.2201, g.3645.peg.4274, g.3645.peg.4180, g.3645.peg.1421, g.3645.peg.1207, g.3645.peg.2082, g.3645.peg.4134, g.3645.peg.620, g.3645.peg.4336, g.3645.peg.4320, g.3645.peg.108, g.3645.peg.490, g.3645.peg.444, g.3645.peg.1347, g.3645.peg.2875, g.3645.peg.81, g.3645.peg.317, g.3645.peg.1746, g.3645.peg.1275, g.3645.peg.2668, g.3645.peg.1760, g.3645.peg.1908, g.3645.peg.2437, g.3645.peg.765, g.3645.peg.2121, g.3645.peg.118

Subsystem: Propanoate metabolism